Pantothenate and CoA biosynthesis in Desulforudis audaxviator (strain MP104C)
Subsystem of Path2Models BMID000000141655, a genome-scale metabolic model of Desulforudis audaxviator (strain MP104C). It holds 18 reactions and 14 genes.
The model assigns no subsystems; reactions are grouped by the KEGG pathway of their KEGG reaction, so a group may be only a fragment of its pathway. Arrows are two-way because the pipeline did not curate directions.

- H(+) + 2 pyruvate ⇌ CO(2) + 2-acetyllactate in the intracellular. pyruvate:pyruvate acetaldehydetransferase (decarboxylating) (EC 2.2.1.6, 4.1.3.18), encoded by Daud_0352 or Daud_0353.
- H(+) + 2-acetyllactate + NADPH ⇌ NADP(+) + 2,3-dihydroxy-3-methylbutanoate in the intracellular. 2,3-Dihydroxy-3-methylbutanoate:NADP+ oxidoreductase (isomerizing) (EC 1.1.1.86), encoded by Daud_0354.
- 2,3-dihydroxy-3-methylbutanoate ⇌ H2O + 3-methyl-2-oxobutanoate in the intracellular. 2,3-Dihydroxy-3-methylbutanoate hydro-lyase (EC 4.2.1.9), encoded by Daud_0540.
- 3-methyl-2-oxobutanoate + L-glutamate ⇌ L-valine zwitterion + 2-oxoglutarate in the intracellular. L-Valine:2-oxoglutarate aminotransferase (EC 2.6.1.42, 2.6.1.6), encoded by Daud_0351 or Daud_2032.
- (6R)-5,10-methylenetetrahydrofolate + H2O + 3-methyl-2-oxobutanoate ⇌ (6S)-5,6,7,8-tetrahydrofolate + 2-dehydropantoate in the intracellular. 5,10-Methylenetetrahydrofolate:3-methyl-2-oxobutanoate hydroxymethyltransferase (EC 2.1.2.11), encoded by Daud_0100.
- H(+) + L-aspartate(1-) ⇌ CO(2) + beta-alanine zwitterion in the intracellular. L-aspartate 1-carboxy-lyase (beta-alanine-forming) (EC 4.1.1.11, 4.1.1.15), encoded by Daud_0102.
- H(+) + diphosphate(3-) + AMP + (R)-pantothenate ⇌ beta-alanine zwitterion + ATP + (R)-pantoate in the intracellular. (R)-Pantoate:beta-alanine ligase (AMP-forming) (EC 6.3.2.1), encoded by Daud_0101.
- H2O + (R)-pantothenate ⇌ beta-alanine zwitterion + (R)-pantoate in the intracellular. Pantothenate amidohydrolase (EC 3.5.1.22), encoded by Daud_0101.
- H(+) + N-[(R)-4-phosphonatopantothenoyl]-L-cysteinate ⇌ CO(2) + D-pantetheine 4'-phosphate in the intracellular. N-[(R)-4'-Phosphopantothenoyl]-L-cysteine carboxy-lyase (EC 4.1.1.36), encoded by Daud_1595.
- H(+) + D-pantetheine 4'-phosphate + ADP ⇌ pantetheine + ATP in the intracellular. ATP:pantothenate 4'-phosphotransferase (EC 2.7.1.33, 2.7.1.34), encoded by Daud_0126.
- H(+) + ATP + D-pantetheine 4'-phosphate ⇌ diphosphate(3-) + 3'-dephospho-CoA(2-) in the intracellular. ATP:pantetheine-4'-phosphate adenylyltransferase (EC 2.7.7.3), encoded by Daud_0633.
- H(+) + CoA + ADP ⇌ ATP + 3'-dephospho-CoA(2-) in the intracellular. ATP:dephospho-CoA 3'-phosphotransferase (EC 2.7.1.24), encoded by Daud_1406.
- H2O + 3'-dephospho-CoA(2-) ⇌ 2 H(+) + AMP + D-pantetheine 4'-phosphate in the intracellular. Dephospho-CoA nucleotidohydrolase (EC 3.6.1.9), encoded by Daud_0633.
- H(+) + diphosphate(3-) + AMP + N-[(R)-4-phosphonatopantothenoyl]-L-cysteinate ⇌ ATP + (R)-4'-phosphopantothenate + L-cysteine zwitterion in the intracellular. (R)-4'-Phosphopantothenate:L-cysteine ligase (EC 6.3.2.5), encoded by Daud_1595.
- (R)-4'-phosphopantothenate + L-cysteine zwitterion + CTP(3-) ⇌ H(+) + diphosphate(3-) + CMP + N-[(R)-4-phosphonatopantothenoyl]-L-cysteinate in the intracellular. (R)-4'-Phosphopantothenate:L-cysteine ligase (EC 6.3.2.5), encoded by Daud_1595.
- H(+) + N-[(R)-4-phosphonatopantothenoyl]-L-cysteinate + ADP ⇌ ATP + N-[(R)-pantothenoyl]-L-cysteinate in the intracellular. ATP:pantothenate 4'-phosphotransferase (EC 2.7.1.33), encoded by Daud_0126.
- H(+) + (R)-4'-phosphopantothenate + ADP ⇌ ATP + (R)-pantothenate in the intracellular. ATP:pantothenate 4'-phosphotransferase (EC 2.7.1.33), encoded by Daud_0126.
- CoA + apo-[acyl-carrier protein] ⇌ adenosine 3',5'-bisphosphate + holo-[acyl-carrier protein] in the intracellular. CoA:apo-[acyl-carrier-protein] pantetheinephosphotransferase (EC 2.7.8.-, 2.7.8.7), encoded by Daud_0470.